One subsystem of CEN.PK113-7D (cdanielmachado/yeast_36_strains), a genome-scale metabolic model of Saccharomyces cerevisiae S288C: 29 reactions and 31 genes.
The model file names no subsystems; reactions are grouped by the subsystem or pathway that their identifiers have in BiGG, VMH, KEGG or MetaCyc, so a group may be only a fragment of its pathway.

1. Aspartate carbamoyltransferase, EC 2.1.3.2
   L-Aspartate + Carbamoyl phosphate -> N-Carbamoyl-L-aspartate + H+ + Phosphate  (cytosol)
   Genes: URA2

2. Dihydroorotase, EC 3.5.2.3
   (S)-Dihydroorotate + H2O <-> N-Carbamoyl-L-aspartate + H+  (cytosol)
   Genes: URA4 or URA2

3. ATP adenylyltransferase, EC 2.7.7.53
   ADP + ATP + H+ -> P1,P4-Bis(5'-adenosyl) tetraphosphate + Phosphate  (cytosol)
   Genes: APA2

4. ATP adenylyltransferase
   ADP + GTP + H+ -> P1 5 adenosyl P4 5 guanosyl tetraphosphate + Phosphate  (cytosol)
   Genes: APA1

5. ATP adenylyltransferase, EC 2.7.7.53
   GDP + GTP + H+ -> P1,P4-Bis(5'-guanosyl) tetraphosphate + Phosphate  (cytosol)
   Genes: APA1

6. CTP synthase (glutamine), EC 6.3.4.2
   ATP + L-Glutamine + H2O + UTP -> ADP + CTP + L-Glutamate + 2 H+ + Phosphate  (cytosol)
   Genes: URA7 or URA8

7. Dihydoorotic acid  ubiquinone 6   irreversible, EC 1.3.3.1
   (S)-Dihydroorotate [cytosol] + Ubiquinone 6 [mitochondria] -> Orotate [cytosol] + Ubiquinol 6 [mitochondria]
   Genes: URA1

8. Orotate phosphoribosyltransferase, EC 2.4.2.10
   Orotidine 5'-phosphate + Diphosphate <-> Orotate + 5-Phospho-alpha-D-ribose 1-diphosphate  (cytosol)
   Genes: URA5 or URA10

9. Glutamine phosphoribosyldiphosphate amidotransferase, EC 2.4.2.14
   L-Glutamine + H2O + 5-Phospho-alpha-D-ribose 1-diphosphate -> L-Glutamate + Diphosphate + 5-Phospho-beta-D-ribosylamine  (cytosol)
   Genes: ADE4

10. Phosphoribosylglycinamide synthase, EC 6.3.4.13
   ATP + Glycine + 5-Phospho-beta-D-ribosylamine <-> ADP + N1-(5-Phospho-D-ribosyl)glycinamide + H+ + Phosphate  (cytosol)
   Genes: ADE57

11. Phosphoribosylglycinamide formyltransferase, EC 2.1.2.2
   10-Formyltetrahydrofolate + N1-(5-Phospho-D-ribosyl)glycinamide -> N2-Formyl-N1-(5-phospho-D-ribosyl)glycinamide + H+ + 5,6,7,8-Tetrahydrofolate  (cytosol)
   Genes: ADE8

12. Phosphoribosylformylglycinamidine synthase, EC 6.3.5.3
   ATP + N2-Formyl-N1-(5-phospho-D-ribosyl)glycinamide + L-Glutamine + H2O -> ADP + 2-(Formamido)-N1-(5-phospho-D-ribosyl)acetamidine + L-Glutamate + H+ + Phosphate  (cytosol)
   Genes: ADE6

13. Phosphoribosylaminoimidazole synthase, EC 6.3.3.1
   ATP + 2-(Formamido)-N1-(5-phospho-D-ribosyl)acetamidine -> ADP + 5-amino-1-(5-phospho-D-ribosyl)imidazole + 2 H+ + Phosphate  (cytosol)
   Genes: ADE57

14. Phosphoribosylaminoimidazolecarboxamide formyltransferase, EC 2.1.2.3
   10-Formyltetrahydrofolate + 5-Amino-1-(5-Phospho-D-ribosyl)imidazole-4-carboxamide <-> 5-Formamido-1-(5-phospho-D-ribosyl)imidazole-4-carboxamide + 5,6,7,8-Tetrahydrofolate  (cytosol)
   Genes: ADE16 or ADE17

15. IMP cyclohydrolase, EC 2.1.2.3, 3.5.4.10
   H2O + IMP <-> 5-Formamido-1-(5-phospho-D-ribosyl)imidazole-4-carboxamide  (cytosol)
   Genes: ADE16 or ADE17

16. Dihydoorotic acid dehydrogenase  irreversible, EC 1.3.99.11
   (S)-Dihydroorotate + O2 -> Hydrogen peroxide + Orotate  (cytosol)
   Genes: URA1

17. Orotidine-5'-phosphate decarboxylase, EC 4.1.1.23
   H+ + Orotidine 5'-phosphate -> CO2 + UMP  (cytosol)
   Genes: URA3

18. 3  5  cyclic nucleotide phosphodiesterase, EC 3.1.4.17
   3 5 Cyclic dAMP + H2O -> DAMP + H+  (cytosol)
   Genes: PDE2

19. 3  5  cyclic nucleotide phosphodiesterase
   3 5 Cyclic IMP + H2O -> H+ + IMP  (cytosol)
   Genes: PDE2

20. Adenylosuccinate synthase, EC 6.3.4.4
   L-Aspartate + GTP + IMP -> N6-(1,2-Dicarboxyethyl)-AMP + GDP + 2 H+ + Phosphate  (cytosol)
   Genes: ADE12

21. Adenylsuccinate lyase, EC 4.3.2.2
   N6-(1,2-Dicarboxyethyl)-AMP <-> AMP + Fumarate  (cytosol)
   Genes: ADE13

22. Adenylosuccinate lyase, EC 4.3.2.2
   (S)-2-[5-Amino-1-(5-phospho-D-ribosyl)imidazole-4-carboxamido]succinate <-> 5-Amino-1-(5-Phospho-D-ribosyl)imidazole-4-carboxamide + Fumarate  (cytosol)
   Genes: ADE13

23. Fumarate dependent DHORD, EC 1.3.98.1
   (S)-Dihydroorotate + Fumarate -> Orotate + Succinate  (cytosol)
   Genes: URA1

24. IMP dehydrogenase, EC 1.1.1.205
   H2O + IMP + NAD+ -> H+ + NADH + Xanthosine 5'-phosphate  (cytosol)
   Genes: IMD4 or IMD3 or IMD2 or YAR075W or YAR073W

25. GMP synthase, EC 6.3.5.2
   ATP + L-Glutamine + H2O + Xanthosine 5'-phosphate -> AMP + L-Glutamate + GMP + 2 H+ + Diphosphate  (cytosol)
   Genes: GUA1

26. Guanylate kinase  GMPdATP, EC 2.7.4.8
   DATP + GMP <-> DADP + GDP  (cytosol)
   Genes: GUK1

27. 3  5  cyclic nucleotide phosphodiesterase
   3 5 Cyclic CMP + H2O -> CMP + H+  (cytosol)
   Genes: PDE2

28. Phosphoribosylaminoimidazolesuccinocarboxamide synthase, EC 6.3.2.6
   5-amino-1-(5-phospho-D-ribosyl)imidazole-4-carboxylate + L-Aspartate + ATP <-> (S)-2-[5-Amino-1-(5-phospho-D-ribosyl)imidazole-4-carboxamido]succinate + ADP + H+ + Phosphate  (cytosol)
   Genes: ADE1

29. YUMP synthetase
   Alpha-D-Ribose 5-phosphate + Uracil <-> H2O + Pseudouridine 5 phosphate  (cytosol)
   Genes: PUS2 or DEG1 or PUS1 or PUS4

Subsystem: Purine and Pyrimidine Biosynthesis